# De Novo Triacylglycerol Biosynthesis TG(a-21:0/17:0/8:0) (PW147901)

Organism: Mus musculus
Category: Metabolic
Propagated by homology from PW038955

## Summary
A triglyceride (TG, triacylglycerol, TAG, or triacylglyceride) is an ester derived from glycerol and three fatty acids. Triglycerides are the main constituents of body fat in humans and other animals, as well as vegetable fat. They are also present in the blood to enable the bidirectional transference of adipose fat and blood glucose from the liver, and are a major component of human skin oils. (Wikipedia) De novo biosynthesis of triglycerides is also known as the phosphatidic acid pathway, and it is mainly associated with the liver and adipose tissue. All membrane-localized enzymes are coloured dark green in the image. First, dihydroxyacetone phosphate (or glycerone phosphate) from glycolysis is used by the cytosolic enzyme glycerol-3-phosphate dehydrogenase [NAD(+)] to synthesize sn-glycerol 3-phosphate. Second, the mitochondrial outer membrane enzyme glycerol-3-phosphate acyltransferase esterifies an acyl-group to the sn-1 position of sn-glycerol 3-phosphate to form 1-acyl-sn-glycerol 3-phosphate (lysophosphatidic acid or LPA). The next three steps are localized to the endoplasmic reticulum membrane. The enzyme 1-acyl-sn-glycerol-3-phosphate acyltransferase converts LPA into phosphatidic acid (1,2-diacyl-sn-glycerol 3-phosphate) by esterifying an acyl-group to the sn-2 position of the glycerol backbone. Next, magnesium-dependent phosphatidate phosphatase catalyzes the conversion of phosphatidic acid into diacylglycerol. Last, the enzyme diacylglycerol O-acyltransferase synthesizes triacylglycerol from diacylglycerol and a fatty acyl-CoA.

## Reactions among these elements
1. Dihydroxyacetone phosphate + NADH => Glycerol 3-phosphate + NAD; catalyst: Glycerol-3-phosphate dehydrogenase [NAD(+)], cytoplasmic (Gpd1)
2. Anteisoheneicosanoyl-CoA + Glycerol 3-phosphate => Coenzyme A + LysoPA(a-21:0/0:0); catalyst: Glycerol-3-phosphate acyltransferase (Gpam)
3. LysoPA(a-21:0/0:0) + Heptadecanoyl-CoA => Coenzyme A + PA(a-21:0/17:0); catalyst: 1-Acyl-sn-glycerol-3-phosphate acyltransferase (Agpat2)
4. PA(a-21:0/17:0) + Water => DG(a-21:0/17:0/0:0) + Phosphate; catalyst: Phosphatidate phosphatase (Lpin1)
5. DG(a-21:0/17:0/0:0) + Octanoyl-CoA => TG(a-21:0/17:0/8:0) + Coenzyme A; catalyst: Diacylglycerol O-acyltransferase

## Proteins
Glycerol-3-phosphate dehydrogenase [NAD(+)], cytoplasmic (Gpd1, P13707)

## Metabolites
Anteisoheneicosanoyl-CoA; Coenzyme A; DG(a-21:0/17:0/0:0); Dihydroxyacetone phosphate; Glycerol 3-phosphate; Heptadecanoyl-CoA; Hydrogen Ion; LysoPA(a-21:0/0:0); NAD; NADH; Octanoyl-CoA; PA(a-21:0/17:0); Phosphate; TG(a-21:0/17:0/8:0); Water